One carbon pool by folate in Borreliella afzelii HLJ01
Subsystem of KBase model GCF_000304735.1, a genome-scale metabolic model of Borreliella afzelii HLJ01. It holds 4 reactions and 1 gene.
The model file names no subsystems; reactions are grouped by the subsystem or pathway that their identifiers have in BiGG, VMH, KEGG or MetaCyc, so a group may be only a fragment of its pathway.

1. 5,10-methylenetetrahydrofolate:NADP+ oxidoreductase (rxn00907_c0), EC 1.5.1.5
   NADP + 5-10-Methylenetetrahydrofolate <=> NADPH + 5-10-Methenyltetrahydrofolate  (cytosol)
   Genes: BAFHLJ01_RS00130

2. 5,10-Methenyltetrahydrofolate 5-hydrolase(decyclizing) (rxn01211_c0), EC 3.5.4.9
   H2O + 5-10-Methenyltetrahydrofolate <=> H+ + 10-Formyltetrahydrofolate  (cytosol)
   Genes: BAFHLJ01_RS00130

3. 5-methyltetrahydrofolate:NAD+ oxidoreductase (rxn04954_c0), EC 1.5.1.20
   NADH + H+ + 5-10-Methylenetetrahydrofolate => NAD + 5-Methyltetrahydrofolate  (cytosol)

4. 5,6,7,8-Tetrahydrofolate:NADP+ oxidoreductase (rxn00686_c0), EC 1.5.1.3
   NADPH + H+ + Dihydrofolate => NADP + Tetrahydrofolate  (cytosol)